One subsystem of Rectum.out.p_ctg.gfa.seq.fa.len.circular.fa.179 (ParkinsonLab/ChickenGIT_modeling), a genome-scale metabolic model of an organism or community that the file does not name: 3 reactions and 1 gene.

reaction | equation | compartment | EC | gene rule | PMID
Deoxyguanosine:orthophosphate ribosyltransferase | Phosphate + Deoxyguanosine ⇌ deoxyribose-1-phosphate + Guanine | cytosol | 2.4.2.2, 2.4.2.4 | Rectum_out_p_ctg_gfa_seq_fa_len_circular_155510_154311 | -
deoxyuridine:orthophosphate 2-deoxy-D-ribosyltransferase | Phosphate + Deoxyuridine ⇌ Uracil + deoxyribose-1-phosphate | cytosol | 2.4.2.2, 2.4.2.4 | Rectum_out_p_ctg_gfa_seq_fa_len_circular_155510_154311 | -
Deoxyinosine:orthophosphate ribosyltransferase | Phosphate + Deoxyinosine ⇌ deoxyribose-1-phosphate + HYXN | cytosol | 2.4.2.2, 2.4.2.4 | Rectum_out_p_ctg_gfa_seq_fa_len_circular_155510_154311 | -

Subsystem: adenine and adenosine salvage III